Biosynthesis of unsaturated fatty acids in Treponema pallidum subsp. pallidum str. Mexico A
Subsystem of Path2Models BMID000000142301, a genome-scale metabolic model of Treponema pallidum subsp. pallidum str. Mexico A. It holds 1 reaction and 1 gene.
The model assigns no subsystems; reactions are grouped by the KEGG pathway of their KEGG reaction, so a group may be only a fragment of its pathway. Arrows are two-way because the pipeline did not curate directions.

- H2O + palmitoyl-CoA ⇌ H(+) + palmitate + CoA in the intracellular. Palmitoyl-CoA hydrolase (EC 3.1.2.2, 3.1.2.22), encoded by TPAMA_0145.